Pyrimidine metabolism in Yarrowia lipolytica
Subsystem of v4.1.2 (Halion1/dFBA-Y.lipo), a genome-scale metabolic model of Yarrowia lipolytica. It holds 77 reactions and 29 genes.

1. ATPase, cytosolic (y000227), EC 3.6.1.5, 3.6.3.6
   ATP [cytoplasm] + H2O [cytoplasm] -> ADP [cytoplasm] + H+ [extracellular] + phosphate [cytoplasm]
   Genes: YALI0B22066g
   Evidence: PMID 10409709
   Note: Reaction included due to orthology and bidirectional BLAST with S. cerevisiae gene, added by getModelFromHomology, manual curated grRules

2. carbamoyl-phosphate synthase (glutamine-hydrolysing) (y000250), EC 2.1.3.2, 6.3.5.5
   2 ATP + bicarbonate + H2O + L-glutamine -> 2 ADP + carbamoyl phosphate + 2 H+ + L-glutamate + phosphate  (cytoplasm)
   Genes: YALI0E09493g or (YALI0C23969g and YALI0D07370g)
   Note: Reaction included due to orthology and bidirectional BLAST with S. cerevisiae gene, added by getModelFromHomology, manual curated grRules

3. aspartate carbamoyltransferase (y000214), EC 2.1.3.2, 6.3.5.5
   carbamoyl phosphate + L-aspartate -> H+ + N-carbamoyl-L-aspartate + phosphate  (cytoplasm)
   Genes: YALI0C23969g or YALI0D07370g or YALI0E09493g
   Note: Reaction included due to bidirectional BLAST with S. cerevisiae gene, added by getModelFromHomology

4. dihydroorotase (y000349), EC 3.5.2.3
   (S)-dihydroorotate + H2O <-> H+ + N-carbamoyl-L-aspartate  (cytoplasm)
   Genes: YALI0F22781g
   Evidence: PMID 2897615
   Note: Reaction included due to orthology and bidirectional BLAST with S. cerevisiae gene, added by getModelFromHomology

5. cytidine deaminase (y000314), EC 3.5.4.5
   cytidine + H+ + H2O -> ammonium + uridine  (cytoplasm)
   Genes: YALI0D17072g
   Note: Reaction included due to orthology with S. cerevisiae gene, added by getModelFromHomology

6. uridine kinase (ATP:uridine) (y001077), EC 2.7.1.48
   ATP + uridine -> ADP + H+ + UMP  (cytoplasm)
   Genes: YALI0E31009g
   Note: Reaction included due to orthology and bidirectional BLAST with S. cerevisiae gene, added by getModelFromHomology

7. UMP kinase (y001072), EC 2.7.4.14
   ATP + UMP -> ADP + UDP  (cytoplasm)
   Genes: YALI0F09339g
   Note: Reaction included due to orthology and bidirectional BLAST with S. cerevisiae gene, added by getModelFromHomology

8. UTP:uridine 5'-phosphotransferase (y200025), EC 2.7.1.48
   uridine + UTP <-> H+ + UDP + UMP  (cytoplasm)
   Genes: YALI0E31009g
   Note: Reaction curated by previous model reconstruction (iNL895, iYL619_PCP, etc.)

9. ITP:uridine 5'-phosphotransferase (y200026), EC 2.7.1.48
   ITP + uridine <-> H+ + IDP + UMP  (cytoplasm)
   Genes: YALI0E31009g
   Note: Reaction curated by previous model reconstruction (iNL895, iYL619_PCP, etc.)

10. nucleoside diphosphatase (y000793), EC 3.6.1.5
   H2O + IDP -> H+ + IMP + phosphate  (cytoplasm)
   Genes: YALI0C19712g
   Note: Reaction included due to orthology and bidirectional BLAST with S. cerevisiae gene, added by getModelFromHomology

11. nucleoside diphosphate kinase (y000801), EC 2.7.4.6
   ATP + IDP -> ADP + ITP  (cytoplasm)
   Genes: YALI0F09229g
   Note: Reaction included due to orthology with S. cerevisiae gene, added by getModelFromHomology

12. nucleoside triphosphatase (y000807), EC 3.6.1.5
   H2O + ITP -> H+ + IDP + phosphate  (cytoplasm)
   Genes: YALI0C19712g
   Note: Reaction included due to orthology and bidirectional BLAST with S. cerevisiae gene, added by getModelFromHomology

13. ITP:cytidine 5'-phosphotransferase (y200024), EC 2.7.1.48
   cytidine + ITP <-> CMP + H+ + IDP  (cytoplasm)
   Genes: YALI0E31009g
   Note: Reaction curated by previous model reconstruction (iNL895, iYL619_PCP, etc.)

14. dATP:uridine 5'-phosphotransferase (y200028), EC 2.7.1.48
   dATP + uridine <-> dADP + H+ + UMP  (cytoplasm)
   Genes: YALI0E31009g
   Note: Reaction curated by previous model reconstruction (iNL895, iYL619_PCP, etc.)

15. nucleoside diphosphate kinase (y000796), EC 2.7.4.6
   ATP + dADP -> ADP + dATP  (cytoplasm)
   Genes: YALI0F09229g
   Note: Reaction included due to orthology with S. cerevisiae gene, added by getModelFromHomology

16. dATP:cytidine 5'-phosphotransferase (y200027), EC 2.7.1.48
   cytidine + dATP <-> CMP + dADP + H+  (cytoplasm)
   Genes: YALI0E31009g
   Note: Reaction curated by previous model reconstruction (iNL895, iYL619_PCP, etc.)

17. dGTP:uridine 5'-phosphotransferase (y200029), EC 2.7.1.48
   dGTP + uridine <-> dGDP + H+ + UMP  (cytoplasm)
   Genes: YALI0E31009g
   Note: Reaction curated by previous model reconstruction (iNL895, iYL619_PCP, etc.)

18. nucleoside diphosphate kinase (y000798), EC 2.7.4.6
   ATP + dGDP -> ADP + dGTP  (cytoplasm)
   Genes: YALI0F09229g
   Note: Reaction included due to orthology with S. cerevisiae gene, added by getModelFromHomology

19. dGTP:cytidine 5'-phosphotransferase (y200030), EC 2.7.1.48
   cytidine + dGTP <-> CMP + dGDP + H+  (cytoplasm)
   Genes: YALI0E31009g
   Note: Reaction curated by previous model reconstruction (iNL895, iYL619_PCP, etc.)

20. dTTP:uridine 5'-phosphotransferase (y200032), EC 2.7.1.48
   dTTP + uridine <-> dTDP + H+ + UMP  (cytoplasm)
   Genes: YALI0E31009g
   Note: Reaction curated by previous model reconstruction (iNL895, iYL619_PCP, etc.)

21. nucleoside diphosphate kinase (y000799), EC 2.7.4.6
   ATP + dTDP -> ADP + dTTP  (cytoplasm)
   Genes: YALI0F09229g
   Note: Reaction included due to orthology with S. cerevisiae gene, added by getModelFromHomology

22. dTTP:cytidine 5'-phosphotransferase (y200031), EC 2.7.1.48
   cytidine + dTTP <-> CMP + dTDP + H+  (cytoplasm)
   Genes: YALI0E31009g
   Note: Reaction curated by previous model reconstruction (iNL895, iYL619_PCP, etc.)

23. dTDP phosphohydrolase (y300074), EC 3.6.1.5
   dTDP + H2O -> dTMP + H+ + phosphate  (cytoplasm)
   Genes: YALI0C19712g
   Note: Reaction included from KEGG

24. dTMP kinase (y000363), EC 2.7.4.9
   ATP + dTMP -> ADP + dTDP  (cytoplasm)
   Genes: YALI0C13354g
   Note: Reaction included due to orthology and bidirectional BLAST with S. cerevisiae gene, added by getModelFromHomology

25. dTTP nucleotidohydrolase (y300075), EC 3.6.1.5
   dTTP + H2O -> dTDP + H+ + phosphate  (cytoplasm)
   Genes: YALI0C19712g
   Note: Reaction included from KEGG

26. dCTP:uridine 5'-phosphotransferase (y200033), EC 2.7.1.48
   dCTP + uridine <-> dCDP + H+ + UMP  (cytoplasm)
   Genes: YALI0E31009g
   Note: Reaction curated by previous model reconstruction (iNL895, iYL619_PCP, etc.)

27. nucleoside diphosphate kinase (y000797), EC 2.7.4.6
   ATP + dCDP -> ADP + dCTP  (cytoplasm)
   Genes: YALI0F09229g
   Note: Reaction included due to orthology with S. cerevisiae gene, added by getModelFromHomology

28. dCTP deaminase (y000327), EC 3.5.4.12
   dCTP + H+ + H2O -> ammonium + dUTP  (cytoplasm)
   Genes: YALI0C23210g
   Note: Reaction included due to orthology and bidirectional BLAST with S. cerevisiae gene, added by getModelFromHomology

29. dUTP diphosphatase (y000364), EC 3.6.1.23
   dUTP + H2O -> diphosphate + dUMP + H+  (cytoplasm)
   Genes: YALI0F19448g
   Note: Reaction included due to orthology with S. cerevisiae gene, added by getModelFromHomology

30. dCMP deaminase (y000326), EC 3.5.4.12
   dCMP + H+ + H2O <-> ammonium + dUMP  (cytoplasm)
   Genes: YALI0C23210g
   Note: Reaction included due to orthology and bidirectional BLAST with S. cerevisiae gene, added by getModelFromHomology

31. thymidylate synthase (y001045), EC 2.1.1.45
   5,10-methylenetetrahydrofolate + dUMP -> dihydrofolic acid + dTMP  (cytoplasm)
   Genes: YALI0C10901g
   Note: Reaction included due to orthology and bidirectional BLAST with S. cerevisiae gene, added by getModelFromHomology

32. uridylate kinase (dUMP) (y001079), EC 2.7.4.14
   ATP + dUMP -> ADP + dUDP  (cytoplasm)
   Genes: YALI0F09339g
   Note: Reaction included due to orthology and bidirectional BLAST with S. cerevisiae gene, added by getModelFromHomology

33. nucleoside diphosphate kinase (y000803), EC 2.7.4.6
   ATP + dUDP <-> ADP + dUTP  (cytoplasm)
   Genes: YALI0F09229g
   Note: Reaction included due to orthology with S. cerevisiae gene, added by getModelFromHomology

34. dUTP:uridine 5'-phosphotransferase (y200034), EC 2.7.1.48
   dUTP + uridine <-> dUDP + H+ + UMP  (cytoplasm)
   Genes: YALI0E31009g
   Note: Reaction curated by previous model reconstruction (iNL895, iYL619_PCP, etc.)

35. dUTP:cytidine 5'-phosphotransferase (y200036), EC 2.7.1.48
   cytidine + dUTP <-> CMP + dUDP + H+  (cytoplasm)
   Genes: YALI0E31009g
   Note: Reaction curated by previous model reconstruction (iNL895, iYL619_PCP, etc.)

36. dCTP:cytidine 5'-phosphotransferase (y200035), EC 2.7.1.48
   cytidine + dCTP <-> CMP + dCDP + H+  (cytoplasm)
   Genes: YALI0E31009g
   Note: Reaction curated by previous model reconstruction (iNL895, iYL619_PCP, etc.)

37. uridine kinase (GTP:uridine) (y001078), EC 2.7.1.48
   GTP + uridine -> GDP + H+ + UMP  (cytoplasm)
   Genes: YALI0E31009g
   Note: Reaction included due to orthology and bidirectional BLAST with S. cerevisiae gene, added by getModelFromHomology

38. uridine hydrolase (y004045), EC 3.2.2.3
   H2O + uridine -> D-ribose + uracil  (cytoplasm)
   Genes: YALI0F03597g
   Evidence: PMID 23670538
   Note: Reaction included due to orthology and bidirectional BLAST with S. cerevisiae gene, added by getModelFromHomology

39. uracil phosphoribosyltransferase (y001074), EC 2.4.2.9
   PRPP + uracil -> diphosphate + UMP  (cytoplasm)
   Genes: YALI0F31273g
   Note: Reaction included due to orthology and bidirectional BLAST with S. cerevisiae gene, added by getModelFromHomology

40. cytidine kinase (GTP) (y000315), EC 2.7.1.48
   cytidine + GTP -> CMP + GDP + H+  (cytoplasm)
   Genes: YALI0E31009g
   Note: Reaction included due to orthology and bidirectional BLAST with S. cerevisiae gene, added by getModelFromHomology

41. cytosine deaminase (y000318), EC 3.5.4.1
   cytosine + H+ + H2O -> ammonium + uracil  (cytoplasm)
   Genes: YALI0F22517g
   Note: Reaction included due to orthology with S. cerevisiae gene, added by getModelFromHomology

42. deoxycytidine deaminase (y000329), EC 3.5.4.5
   deoxycytidine + H+ + H2O -> 2'-deoxyuridine + ammonium  (cytoplasm)
   Genes: YALI0D17072g
   Note: Reaction included due to orthology with S. cerevisiae gene, added by getModelFromHomology

43. dihydoorotic acid dehydrogenase (y000453), EC 1.3.98.1
   (S)-dihydroorotate + fumarate -> orotate + succinate  (cytoplasm)
   Genes: YALI0D18920g
   Evidence: PMID 1409592
   Note: Identified by MENECO to produce biomass components

44. orotate phosphoribosyltransferase (y000820), EC 2.4.2.10
   diphosphate + orotidine 5'-(dihydrogen phosphate) <-> orotate + PRPP  (cytoplasm)
   Genes: YALI0F21527g
   Note: Reaction included due to orthology and bidirectional BLAST with S. cerevisiae gene, added by getModelFromHomology

45. L-allo-threonine dehydrogenase (y000676), EC 1.1.1.381
   L-allothreonine + NADP(+) <-> H+ + L-2-amino-3-oxobutanoate + NADPH  (cytoplasm)
   Genes: YALI0C07414g
   Evidence: PMID 12535615
   Note: Reaction included due to orthology and bidirectional BLAST with S. cerevisiae gene, added by getModelFromHomology

46. L-serine dehydrogenase (y000690), EC 1.1.1.381
   L-serine + NADP(+) -> H+ + L-alpha-formylglycine + NADPH  (cytoplasm)
   Genes: YALI0C07414g
   Evidence: PMID 12535615
   Note: Reaction included due to orthology and bidirectional BLAST with S. cerevisiae gene, added by getModelFromHomology

47. nucleoside diphosphatase (y000788), EC 3.6.1.5
   ADP + H2O -> AMP + H+ + phosphate  (cytoplasm)
   Genes: YALI0C19712g
   Evidence: PMID 10409709
   Note: Reaction included due to orthology and bidirectional BLAST with S. cerevisiae gene, added by getModelFromHomology

48. nucleoside diphosphatase (y000789), EC 3.6.1.5
   GDP + H2O -> GMP + H+ + phosphate  (cytoplasm)
   Genes: YALI0C19712g
   Evidence: PMID 10409709
   Note: Reaction included due to orthology and bidirectional BLAST with S. cerevisiae gene, added by getModelFromHomology

49. nucleoside diphosphatase (y000790), EC 3.6.1.5
   H2O + UDP -> H+ + phosphate + UMP  (cytoplasm)
   Genes: YALI0C19712g
   Evidence: PMID 10409709
   Note: Reaction included due to orthology and bidirectional BLAST with S. cerevisiae gene, added by getModelFromHomology

50. nucleoside diphosphate kinase (y000800), EC 2.7.4.6
   ATP + GDP -> ADP + GTP  (cytoplasm)
   Genes: YALI0F09229g
   Note: Reaction included due to orthology with S. cerevisiae gene, added by getModelFromHomology

51. nucleoside diphosphate kinase (y000802), EC 2.7.4.6
   ATP + dIDP <-> ADP + dITP  (cytoplasm)
   Genes: YALI0F09229g
   Note: Reaction included due to orthology with S. cerevisiae gene, added by getModelFromHomology

52. nucleoside triphosphatase (y000804), EC 3.6.1.5
   GTP + H2O -> GDP + H+ + phosphate  (cytoplasm)
   Genes: YALI0C19712g
   Evidence: PMID 10409709
   Note: Reaction included due to orthology and bidirectional BLAST with S. cerevisiae gene, added by getModelFromHomology

53. nucleoside-diphosphate kinase (ATP:UDP) (y000811), EC 2.7.4.6
   ATP + UDP -> ADP + UTP  (cytoplasm)
   Genes: YALI0F09229g
   Note: Reaction included due to orthology with S. cerevisiae gene, added by getModelFromHomology

54. CTP synthase (glutamine) (y000306), EC 6.3.4.2
   ATP + H2O + L-glutamine + UTP -> ADP + CTP + 2 H+ + L-glutamate + phosphate  (cytoplasm)
   Genes: YALI0B05368g
   Note: Reaction included due to orthology and bidirectional BLAST with S. cerevisiae gene, added by getModelFromHomology

55. nucleoside triphosphatase (y000806), EC 3.6.1.5
   CTP + H2O -> CDP + H+ + phosphate  (cytoplasm)
   Genes: YALI0C19712g
   Note: Reaction included due to orthology and bidirectional BLAST with S. cerevisiae gene, added by getModelFromHomology

56. nucleoside diphosphatase (y000792), EC 3.6.1.5
   CDP + H2O -> CMP + H+ + phosphate  (cytoplasm)
   Genes: YALI0C19712g
   Note: Reaction included due to orthology and bidirectional BLAST with S. cerevisiae gene, added by getModelFromHomology

57. nucleoside diphosphate kinase (y000795), EC 2.7.4.6
   ATP + CDP -> ADP + CTP  (cytoplasm)
   Genes: YALI0F09229g
   Note: Reaction included due to orthology with S. cerevisiae gene, added by getModelFromHomology

58. ribonucleotide reductase (y000976), EC 1.17.4.1
   CDP + TRX1 -> dCDP + H2O + TRX1 disulphide  (cytoplasm)
   Genes: YALI0B03630g or YALI0D03333g or YALI0F31735g

59. CTP synthase (NH3) (y000307), EC 6.3.4.2
   ammonium + ATP + UTP -> ADP + CTP + 2 H+ + phosphate  (cytoplasm)
   Genes: YALI0B05368g
   Note: Reaction included due to orthology and bidirectional BLAST with S. cerevisiae gene, added by getModelFromHomology

60. nucleoside triphosphatase (y000805), EC 3.6.1.5
   H2O + UTP -> H+ + phosphate + UDP  (cytoplasm)
   Genes: YALI0C19712g
   Evidence: PMID 10409709
   Note: Reaction included due to orthology and bidirectional BLAST with S. cerevisiae gene, added by getModelFromHomology

61. UTP:cytidine 5'-phosphotransferase (y200023), EC 2.7.1.48
   cytidine + UTP <-> CMP + H+ + UDP  (cytoplasm)
   Genes: YALI0E31009g
   Note: Reaction curated by previous model reconstruction (iNL895, iYL619_PCP, etc.)

62. Uridine triphosphate pyrophosphohydrolase (y300069), EC 3.6.1.19
   H2O + UTP -> diphosphate + H+ + UMP  (cytoplasm)
   Genes: YALI0B22924g
   Note: Reaction included from KEGG

63. orotidine-5'-phosphate decarboxylase (y000821), EC 4.1.1.23
   H+ + orotidine 5'-(dihydrogen phosphate) -> carbon dioxide + UMP  (cytoplasm)
   Genes: YALI0E26741g
   Note: Identified by MENECO to produce biomass components

64. purine-nucleoside phosphorylase (y000943), EC 2.4.2.1, 2.4.2.28, 3.2.2.3
   nicotinamide ribose + phosphate -> alpha-D-ribose 1-phosphate + H+ + nicotinamide  (cytoplasm)
   Genes: YALI0F03597g and YALI0B13420g and YALI0F30129g
   Evidence: PMID 17482543
   Note: Reaction included due to orthology and bidirectional BLAST with S. cerevisiae gene, added by getModelFromHomology

65. guanosine phosphorylase (y000949), EC 2.4.2.1
   guanosine + phosphate <-> alpha-D-ribose 1-phosphate + guanine  (cytoplasm)
   Genes: YALI0F30129g
   Evidence: PMID 23670538
   Note: Reaction included due to orthology and bidirectional BLAST with S. cerevisiae gene, added by getModelFromHomology

66. inosine phosphorylase (y000951), EC 2.4.2.1
   inosine + phosphate <-> alpha-D-ribose 1-phosphate + hypoxanthine  (cytoplasm)
   Genes: YALI0F30129g
   Evidence: PMID 23670538
   Note: Reaction included due to orthology and bidirectional BLAST with S. cerevisiae gene, added by getModelFromHomology

67. guanosine phosphorylase (y000950), EC 2.4.2.1
   guanosine + phosphate <-> alpha-D-ribose 1-phosphate + guanine  (mitochondrion)
   Genes: YALI0F30129g
   Evidence: PMID 23670538
   Note: Reaction included due to orthology and bidirectional BLAST with S. cerevisiae gene, added by getModelFromHomology

68. ribonucleotide reductase (y000974), EC 1.17.4.1
   ADP + TRX1 -> dADP + H2O + TRX1 disulphide  (cytoplasm)
   Genes: YALI0B03630g or YALI0D03333g or YALI0F31735g

69. ribonucleotide reductase (y000975), EC 1.17.4.1
   ADP + TRX1 -> dADP + H2O + TRX1 disulphide  (nucleus)
   Genes: YALI0B03630g or YALI0D03333g or YALI0F31735g

70. ribonucleotide reductase (y000977), EC 1.17.4.1
   CDP + TRX1 -> dCDP + H2O + TRX1 disulphide  (nucleus)
   Genes: YALI0B03630g or YALI0D03333g or YALI0F31735g

71. ribonucleotide reductase (y000978), EC 1.17.4.1
   GDP + TRX1 -> dGDP + H2O + TRX1 disulphide  (cytoplasm)
   Genes: YALI0B03630g or YALI0D03333g or YALI0F31735g

72. ribonucleotide reductase (y000979), EC 1.17.4.1
   GDP + TRX1 -> dGDP + H2O + TRX1 disulphide  (nucleus)
   Genes: YALI0B03630g or YALI0D03333g or YALI0F31735g

73. UMP kinase (y001073), EC 2.7.4.14
   ATP + UMP -> ADP + UDP  (nucleus)
   Genes: YALI0F09339g
   Note: Reaction included due to orthology and bidirectional BLAST with S. cerevisiae gene, added by getModelFromHomology

74. uridylate kinase (dUMP) (y001080), EC 2.7.4.14
   ATP + dUMP -> ADP + dUDP  (nucleus)
   Genes: YALI0F09339g
   Note: Reaction included due to orthology and bidirectional BLAST with S. cerevisiae gene, added by getModelFromHomology

75. ribonucleotide reductase (y200020), EC 1.17.4.1
   UDP + TRX1 -> dUDP + H2O + TRX1-disulphide  (cytoplasm)
   Genes: YALI0F31735g or (YALI0B03630g and YALI0F01496g)
   Note: Reaction curated by previous model reconstruction (iNL895, iYL619_PCP, etc.)

76. ribonucleotide reductase (y200021), EC 1.17.4.1
   UDP [nucleus] + TRX1 [nucleus] -> dUDP [nucleus] + H2O [cytoplasm] + TRX1-disulphide [nucleus]
   Genes: YALI0F31735g or (YALI0B03630g and YALI0F01496g)
   Note: Reaction curated by previous model reconstruction (iNL895, iYL619_PCP, etc.)

77. ATP:cytidine 5'-phosphotransferase (y200022), EC 2.7.1.48
   ATP + cytidine <-> ADP + CMP + H+  (cytoplasm)
   Genes: YALI0E31009g
   Note: Reaction curated by previous model reconstruction (iNL895, iYL619_PCP, etc.)